Thiamine metabolism in Rhodopirellula baltica (strain SH1)
Subsystem of Path2Models BMID000000141800, a genome-scale metabolic model of Rhodopirellula baltica (strain SH1). It holds 9 reactions and 10 genes.
The model assigns no subsystems; reactions are grouped by the KEGG pathway of their KEGG reaction, so a group may be only a fragment of its pathway. Arrows are two-way because the pipeline did not curate directions.

1. glycine oxidase (MNXR17317_i), EC 1.4.3.19
   2-iminoacetate <=> glycine  (intracellular)
   Genes: RB8935

2. L-cysteine:[ThiI] sulfurtransferase (MNXR48815_i), EC 2.8.1.7
   L-cysteine zwitterion + [Enzyme]-cysteine <=> L-alanine zwitterion + [Enzyme]-S-sulfanylcysteine  (intracellular)
   Genes: RB11582 or RB3597 or RB7453 or RB9210

3. ATP:4-amino-2-methyl-5-phosphomethylpyrimidine phosphotransferase (MNXR55840_i), EC 2.7.4.7
   2-Methyl-4-amino-5-hydroxymethylpyrimidine diphosphate + ADP <=> ATP + 4-amino-2-methyl-5-phosphonatomethylpyrimidine(2-)  (intracellular)
   Genes: RB7580

4. ATP:4-amino-5-hydroxymethyl-2-methylpyrimidine 5-phosphotransferase (MNXR2985_i), EC 2.7.1.49
   H(+) + ADP + 4-amino-2-methyl-5-phosphonatomethylpyrimidine(2-) <=> ATP + 4-amino-5-hydroxymethyl-2-methylpyrimidine  (intracellular)
   Genes: RB7580

5. R03472 (MNXR15334_i)
   4-amino-5-hydroxymethyl-2-methylpyrimidine <=> 5-amino-1-(5-phosphonato-D-ribosyl)imidazol-3-ium  (intracellular)
   Genes: RB7206

6. 2-methyl-4-amino-5-hydroxymethylpyrimidine-diphosphate:4-methyl-5-(2-phosphoethyl)-thiazole 2-methyl-4-aminopyridine-5-methenyltransferase (MNXR55960_i), EC 2.5.1.3
   H(+) + 2-Methyl-4-amino-5-hydroxymethylpyrimidine diphosphate + 4-methyl-5-(2-phosphonatooxyethyl)thiazole(2-) <=> diphosphate(3-) + thiamine(1+) monophosphate(2-)  (intracellular)
   Genes: RB6331

7. ATP:thiamin-phosphate phosphotransferase (MNXR55959_i), EC 2.7.4.16
   ATP + thiamine(1+) monophosphate(2-) <=> ADP + Thiamine diphosphate  (intracellular)
   Genes: RB6809

8. Thiamin diphosphate phosphohydrolase (MNXR55934_i), EC 3.6.1.15
   H2O + Thiamine diphosphate <=> H(+) + thiamine(1+) monophosphate(2-) + phosphate  (intracellular)
   Genes: RB6809

9. 1-Deoxy-D-xylulose-5-phosphate pyruvate-lyase (carboxylating) (MNXR1819_i), EC 2.2.1.7
   H(+) + pyruvate + D-glyceraldehyde 3-phosphate <=> CO(2) + 1-deoxy-D-xylulose 5-phosphate(2-)  (intracellular)
   Genes: RB2143

Genes: RB6809, RB8935, RB11582, RB3597, RB7453, RB9210, RB7206, RB7580, RB6331, RB2143